One subsystem of AGORA2 Bacteroides vulgatus ERR2221259, a genome-scale metabolic model of Bacteroides vulgatus ERR2221259, version 2.01: 23 reactions and 29 genes.

reaction | equation | compartment | EC | gene rule | PMID
Acetyl Coenzyme A Synthetase | Acetate + ATP + CoA -> Acetyl-CoA + AMP + Diphosphate | cytosol | 6.2.1.1 | - | -
alcohol dehydrogenase (ethanol) | Ethanol + NAD+ <-> Acetaldehyde + H+ + NADH | cytosol | 1.1.1.1, 1.1.1.71 | ERR2221259.contigs.RAST.CDS.3266 | -
Enolase | D-Glycerate 2-phosphate <-> H2O + Phosphoenolpyruvate | cytosol | 4.2.1.11 | ERR2221259.contigs.RAST.CDS.848 | -
Pyruvate Kinase | ADP + H+ + Phosphoenolpyruvate -> ATP + Pyruvate | cytosol | 2.7.1.40 | ERR2221259.contigs.RAST.CDS.4430 | -
Pyruvate,phosphate dikinase. | ATP + phosphate + Pyruvate -> AMP + H+ + Phosphoenolpyruvate + Diphosphate | cytosol | 2.7.9.1 | ERR2221259.contigs.RAST.CDS.4460 | -
phosphoenolpyruvate synthase | ATP + H2O + Pyruvate -> AMP + 2 H+ + Phosphoenolpyruvate + phosphate | cytosol | 2.7.9.2 | ERR2221259.contigs.RAST.CDS.2993 | -
aldose 1-epimerase (glucose), reversible | beta D-glucose <-> D-glucose | cytosol | 5.1.3.3 | ERR2221259.contigs.RAST.CDS.1909 or ERR2221259.contigs.RAST.CDS.1408 or ERR2221259.contigs.RAST.CDS.1912 or ERR2221259.contigs.RAST.CDS.3724 or ERR2221259.contigs.RAST.CDS.2845 | -
Hexokinase (D-Glucose:ATP) | ATP + D-glucose -> ADP + D-Glucose 6-phosphate + H+ | cytosol | 2.7.1.1, 2.7.1.2 | ERR2221259.contigs.RAST.CDS.2365 | -
alpha-D-Glucose 6-phosphate ketol-isomerase | D-Glucose 6-phosphate <-> beta-D-glucose 6-phosphate | cytosol | 5.3.1.9 | ERR2221259.contigs.RAST.CDS.3819 | -
beta-D-Glucose 6-phosphate ketol-isomerase | beta-D-glucose 6-phosphate <-> D-Fructose 6-phosphate | cytosol | 5.3.1.9 | ERR2221259.contigs.RAST.CDS.3819 | -
Phosphofructokinase | ATP + D-Fructose 6-phosphate -> ADP + D-Fructose 1,6-bisphosphate + H+ | cytosol | 2.7.1.11 | ERR2221259.contigs.RAST.CDS.2178 or ERR2221259.contigs.RAST.CDS.282 or ERR2221259.contigs.RAST.CDS.379 or ERR2221259.contigs.RAST.CDS.2230 | -
Fructose-Bisphosphate Aldolase | D-Fructose 1,6-bisphosphate <-> Dihydroxyacetone phosphate + Glyceraldehyde 3-phosphate | cytosol | 4.1.2.13 | ERR2221259.contigs.RAST.CDS.2752 or (ERR2221259.contigs.RAST.CDS.286 or ERR2221259.contigs.RAST.CDS.150) | -
Triose-Phosphate Isomerase | Dihydroxyacetone phosphate <-> Glyceraldehyde 3-phosphate | cytosol | 5.3.1.1 | ERR2221259.contigs.RAST.CDS.4221 | -
Glyceraldehyde-3-Phosphate Dehydrogenase | Glyceraldehyde 3-phosphate + NAD+ + phosphate <-> 3-Phospho-D-glyceroyl phosphate + H+ + NADH | cytosol | 1.2.1.12, 1.2.1.59 | ERR2221259.contigs.RAST.CDS.179 | -
Phosphoglycerate Kinase | 3-Phospho-D-glycerate + ATP <-> 3-Phospho-D-glyceroyl phosphate + ADP | cytosol | 2.7.2.3 | ERR2221259.contigs.RAST.CDS.1427 | -
Fructose-Bisphosphatase | D-Fructose 1,6-bisphosphate + H2O -> D-Fructose 6-phosphate + phosphate | cytosol | 3.1.3.11 | ERR2221259.contigs.RAST.CDS.3372 | -
Glucose-6-Phosphate Isomerase | D-Glucose 6-phosphate <-> D-Fructose 6-phosphate | cytosol | 5.3.1.9 | ERR2221259.contigs.RAST.CDS.3819 | -
phosphoglucomutase | beta D-Glucose 1-phosphate <-> beta-D-glucose 6-phosphate | cytosol | 5.4.2.2 | ERR2221259.contigs.RAST.CDS.3818 | -
Phosphoglucomutase | D-Glucose 1-phosphate <-> D-Glucose 6-phosphate | cytosol | 5.4.2.2, 5.4.2.5, 5.4.2.8 | ERR2221259.contigs.RAST.CDS.2016 | -
ATPD-glucose 6-phosphotransferase | ATP + beta D-glucose -> ADP + beta-D-glucose 6-phosphate + H+ | cytosol | 2.7.1.1 | ERR2221259.contigs.RAST.CDS.2365 | -
pyruvate dehydrogenase (dihydrolipoamide dehydrogenase) | dihydrolipoamide + NAD+ -> H+ + lipoamide + NADH | cytosol | 1.8.1.4 | ERR2221259.contigs.RAST.CDS.2106 | -
Phosphofructokinase | ATP + D-Tagatose 6-phosphate -> ADP + H+ + D-Tagatose 1,6-biphosphate | cytosol | 2.7.1.11 | ERR2221259.contigs.RAST.CDS.2178 or ERR2221259.contigs.RAST.CDS.282 or ERR2221259.contigs.RAST.CDS.2230 or ERR2221259.contigs.RAST.CDS.379 | -
Phosphoglycerate Mutase | D-Glycerate 2-phosphate <-> 3-Phospho-D-glycerate | cytosol | 5.4.2.1, 5.4.2.11, 5.4.2.12 | (ERR2221259.contigs.RAST.CDS.461 or ERR2221259.contigs.RAST.CDS.285) or ERR2221259.contigs.RAST.CDS.3193 | -

Genes: ERR2221259.contigs.RAST.CDS.3266, ERR2221259.contigs.RAST.CDS.848, ERR2221259.contigs.RAST.CDS.2752, ERR2221259.contigs.RAST.CDS.286, ERR2221259.contigs.RAST.CDS.150, ERR2221259.contigs.RAST.CDS.3372, ERR2221259.contigs.RAST.CDS.3819, ERR2221259.contigs.RAST.CDS.1909, ERR2221259.contigs.RAST.CDS.1408, ERR2221259.contigs.RAST.CDS.1912, ERR2221259.contigs.RAST.CDS.3724, ERR2221259.contigs.RAST.CDS.2845, ERR2221259.contigs.RAST.CDS.179, ERR2221259.contigs.RAST.CDS.2365, ERR2221259.contigs.RAST.CDS.2106, ERR2221259.contigs.RAST.CDS.2178, ERR2221259.contigs.RAST.CDS.282, ERR2221259.contigs.RAST.CDS.379, ERR2221259.contigs.RAST.CDS.2230, ERR2221259.contigs.RAST.CDS.1427, ERR2221259.contigs.RAST.CDS.461, ERR2221259.contigs.RAST.CDS.285, ERR2221259.contigs.RAST.CDS.3193, ERR2221259.contigs.RAST.CDS.2016, ERR2221259.contigs.RAST.CDS.3818, ERR2221259.contigs.RAST.CDS.4460, ERR2221259.contigs.RAST.CDS.2993, ERR2221259.contigs.RAST.CDS.4430, ERR2221259.contigs.RAST.CDS.4221

Subsystem: Glycolysis/gluconeogenesis